Transport in an organism or community that the file does not name
Subsystem of SRR9205656.asm1 (Gibbons-Lab/2021_microbiome_course_data), a genome-scale metabolic model of an organism or community that the file does not name. It holds 138 reactions and 92 genes.
The model file names no subsystems; reactions are grouped by the subsystem or pathway that their identifiers have in BiGG, VMH, KEGG or MetaCyc, so a group may be only a fragment of its pathway.

- 2-Phosphoglycolate [extracellular space] + H+ [extracellular space] ⇌ 2-Phosphoglycolate [cytosol] + H+ [cytosol]. 2 Phosphoglycolate transport inout via proton symport, no gene assigned.
- 3 AMP [extracellular space] + H+ [extracellular space] → 3 AMP [cytosol] + H+ [cytosol]. 3  AMP transport inout via proton symport, no gene assigned.
- 3 CMP [extracellular space] + H+ [extracellular space] → 3 CMP [cytosol] + H+ [cytosol]. 3  CMP transport in via proton symport, no gene assigned.
- 3 methylbutanoic acid [cytosol] + H+ [cytosol] ⇌ 3 methylbutanoic acid [extracellular space] + H+ [extracellular space]. 3 methylbutanoic acid transport H symport, no gene assigned.
- 3 UMP [extracellular space] + H+ [extracellular space] → 3 UMP [cytosol] + H+ [cytosol]. 3  UMP transport in via proton symport, no gene assigned.
- 4-Hydroxy-benzyl alcohol [extracellular space] ⇌ 4-Hydroxy-benzyl alcohol [cytosol]. MNXR68734, no gene assigned.
- Trans 4 Hydroxy L proline [extracellular space] ⇌ Trans 4 Hydroxy L proline [cytosol]. Trans-4-Hydroxy-L-proline transport (transport mechanism unknown - evidence from biolog data), no gene assigned.
- 5-Methylthio-D-ribose [extracellular space] + H+ [extracellular space] → 5-Methylthio-D-ribose [cytosol] + H+ [cytosol]. 5 Methylthio D ribose transport inout via proton symport, no gene assigned.
- L-Alanine [extracellular space] + ATP [cytosol] + H2O [cytosol] → ADP [cytosol] + L-Alanine [cytosol] + H+ [cytosol] + Phosphate [cytosol]. L-alanine transport via ABC system, encoded by k141_114_61 or k141_28_14 or k141_29_208 or k141_31_6.
- L-Arabinose [extracellular space] + H+ [extracellular space] → L-Arabinose [cytosol] + H+ [cytosol]. L-arabinose transport via proton symport, encoded by k141_5_119.
- L-Asparagine [extracellular space] + H+ [extracellular space] → L-Asparagine [cytosol] + H+ [cytosol]. L asparagine reversible transport via proton symport, encoded by k141_46_7.
- Arsenite [cytosol] ⇌ Arsenite [extracellular space]. Arsenite transport via diffusion (extracellular to cytoplasm), no gene assigned.
- L-Aspartate [extracellular space] + ATP [cytosol] + H2O [cytosol] → ADP [cytosol] + L-Aspartate [cytosol] + H+ [cytosol] + Phosphate [cytosol]. L-aspartate transport via ABC system (EC 3.6.3.21), encoded by k141_114_61 or k141_28_14 or k141_29_208 or k141_31_8 or k141_45_8.
- L-Aspartate [extracellular space] + H+ [extracellular space] → L-Aspartate [cytosol] + H+ [cytosol]. L aspartate reversible transport via proton symport, encoded by k141_46_7.
- ATP [cytosol] + Biotin [extracellular space] + H2O [cytosol] → ADP [cytosol] + Biotin [cytosol] + H+ [cytosol] + Phosphate [cytosol]. Biotin ABC transporter, encoded by k141_9_21.
- ATP [cytosol] + Calcium [cytosol] + H2O [cytosol] → ADP [cytosol] + Calcium [extracellular space] + H+ [cytosol] + Phosphate [cytosol]. Calcium efflux  via ABC system (EC 3.6.3.8), encoded by k141_20_26.
- 2 Ferrocytochrome c C42H53FeN8O6S2 [cytosol] + Hydrogen peroxide [periplasm] → 2 Ferricytochrome c C42H52FeN8O6S2 [cytosol] + 2 H2O [periplasm]. Cytochrome c peroxidase, encoded by k141_15_50.
- ATP [cytosol] + Cadmium [cytosol] + H2O [cytosol] → ADP [cytosol] + Cadmium [extracellular space] + H+ [cytosol] + Phosphate [cytosol]. Cadmium transport out via ABC system (EC 3.6.3.3, 3.6.3.46), encoded by k141_78_3.
- ATP [cytosol] + Choline [extracellular space] + H2O [cytosol] → ADP [cytosol] + Choline [cytosol] + H+ [cytosol] + Phosphate [cytosol]. Choline transport via ABC system, encoded by k141_103_8 or (k141_103_8 and k141_41_135).
- ATP [cytosol] + Choline sulfate [extracellular space] + H2O [cytosol] → ADP [cytosol] + Choline sulfate [cytosol] + H+ [cytosol] + Phosphate [cytosol]. Choline sulfate transport in via ABC system, encoded by k141_103_8.
- ATP [cytosol] + Chsterol c [extracellular space] + H2O [cytosol] → ADP [cytosol] + Chsterol c [cytosol] + H+ [cytosol] + Phosphate [cytosol]. MNXR1163, encoded by k141_31_7.
- Coenzyme A [extracellular space] ⇌ Coenzyme A [cytosol]. COAt, no gene assigned.
- ATP [cytosol] + L-Carnitine [extracellular space] + H2O [cytosol] → ADP [cytosol] + L-Carnitine [cytosol] + H+ [cytosol] + Phosphate [cytosol]. L-carnitine transport via ABC system, encoded by k141_103_8.
- ATP [cytosol] + L-Cysteine [extracellular space] + H2O [cytosol] → ADP [cytosol] + L-Cysteine [cytosol] + H+ [cytosol] + Phosphate [cytosol]. L-cysteine transport via ABC system (EC 3.6.3.21), encoded by k141_114_61 or k141_28_14 or k141_29_208.
- Chloride [extracellular space] ⇌ Chloride [cytosol]. Major Facilitator(MFS) TCDB:2.A.1.14.6, encoded by k141_31_109.
- D-Alanine [extracellular space] + H+ [extracellular space] → D-Alanine [cytosol] + H+ [cytosol]. D-alanine transport via proton symport, encoded by k141_5_212.
- Dodecanoate (n-C12:0) [periplasm] + H+ [periplasm] → Dodecanoate (n-C12:0) [cytosol] + H+ [cytosol]. Dodecanoate transport via proton symport, no gene assigned.
- 5'-deoxyribose [cytosol] → 5'-deoxyribose [extracellular space]. 5-Deoxy-D-ribose transport by diffusion, no gene assigned.
- H+ [extracellular space] + D-Serine [extracellular space] → H+ [cytosol] + D-Serine [cytosol]. D-serine transport via proton symport, encoded by k141_5_212.
- 1-deoxy-D-xylulose [extracellular space] ⇌ 1-deoxy-D-xylulose [periplasm]. 1-deoxy-d-xyluose transport, no gene assigned.
- ATP [cytosol] + Fe2+ [extracellular space] + H2O [cytosol] → ADP [cytosol] + Fe2+ [cytosol] + H+ [cytosol] + Phosphate [cytosol]. Iron (II) transport via ABC system, encoded by k141_115_130 or k141_116_264 or k141_116_265 or k141_94_2 or (k141_105_8 and k141_116_265).
- ATP [cytosol] + Iron (Fe3+) [extracellular space] + H2O [cytosol] → ADP [cytosol] + Iron (Fe3+) [cytosol] + H+ [cytosol] + Phosphate [cytosol]. Iron (III) transport via ABC system (EC 3.6.3.30), encoded by k141_105_9 or k141_116_264 or k141_116_265 or k141_52_20 or k141_9_6 or (k141_105_9 and k141_116_264) or (k141_116_264 and k141_116_265) or (k141_116_264 and k141_52_20).
- ATP [cytosol] + 2 Citrate [extracellular space] + Iron (Fe3+) [extracellular space] + H2O [cytosol] → ADP [cytosol] + 2 Citrate [cytosol] + Iron (Fe3+) [cytosol] + H+ [cytosol] + Phosphate [cytosol]. Iron  III  dicitrate transport via ABC system, encoded by k141_116_265 or k141_14_18 or k141_41_90 or k141_52_20 or (k141_105_8 and k141_116_265) or (k141_105_8 and k141_52_20).
- D-Fructose [periplasm] + H+ [periplasm] → D-Fructose [cytosol] + H+ [cytosol]. D-fructose transport in via proton symport (periplasm), encoded by k141_81_90.
- D-Galactonate [extracellular space] + H+ [extracellular space] → D-Galactonate [cytosol] + H+ [cytosol]. D-galactonate transport via proton symport, reversible, encoded by k141_88_156.
- D Galactarate [extracellular space] + H+ [extracellular space] → D Galactarate [cytosol] + H+ [cytosol]. Galactarate transport in via proton symport, no gene assigned.
- Galactitol [extracellular space] + Phosphoenolpyruvate [cytosol] → Galactitol 1-phosphate [cytosol] + Pyruvate [cytosol]. Galactitol transport via PEP:Pyr PTS, encoded by k141_74_33.
- D-Galactose [extracellular space] + Phosphoenolpyruvate [cytosol] ⇌ D-Galactose 6-phosphate [cytosol] + Pyruvate [cytosol]. Galactose transport via PTS, no gene assigned.
- D-Galacturonate [extracellular space] + H+ [extracellular space] → D-Galacturonate [cytosol] + H+ [cytosol]. D-galacturonate transport via proton symport, reversible, encoded by k141_74_36.
- D-Galactose [extracellular space] + H+ [extracellular space] → D-Galactose [cytosol] + H+ [cytosol]. D galactose transport in via proton symport, encoded by k141_114_83 or k141_114_94 or k141_5_119.
- D Gluconate [extracellular space] + H+ [extracellular space] → D Gluconate [cytosol] + H+ [cytosol]. D gluconate transport via proton symport, no gene assigned.
- D-Glucuronate [extracellular space] + H+ [extracellular space] → D-Glucuronate [cytosol] + H+ [cytosol]. D-glucuronate transport via proton symport, reversible, encoded by k141_74_36.
- ATP [cytosol] + L-Glutamine [extracellular space] + H2O [cytosol] → ADP [cytosol] + L-Glutamine [cytosol] + H+ [cytosol] + Phosphate [cytosol]. L-glutamine transport via ABC system (EC 3.6.3.21), encoded by k141_114_61 or k141_28_14 or k141_29_208 or k141_41_43 or k141_45_8.
- ATP [cytosol] + Beta-1,3/1,4-glucan (Barley, n=6, Glc beta1->3,4 Glc) [extracellular space] + H2O [cytosol] → ADP [cytosol] + Beta-1,3/1,4-glucan (Barley, n=6, Glc beta1->3,4 Glc) [cytosol] + H+ [cytosol] + Phosphate [cytosol]. Glucan transport via ATP transporter, no gene assigned.
- ATP [cytosol] + Beta-1,3/1,4-glucan (Barley, n=4, Glc beta1->3,4 Glc) [extracellular space] + H2O [cytosol] → ADP [cytosol] + Beta-1,3/1,4-glucan (Barley, n=4, Glc beta1->3,4 Glc) [cytosol] + H+ [cytosol] + Phosphate [cytosol]. Glucan transport via ATP transporter, no gene assigned.
- ATP [cytosol] + L-Glutamate [extracellular space] + H2O [cytosol] → ADP [cytosol] + L-Glutamate [cytosol] + H+ [cytosol] + Phosphate [cytosol]. L-glutamate transport via ABC system (EC 3.6.3.21), encoded by k141_114_61 or k141_28_14 or k141_29_189 or k141_29_208 or k141_31_8 or k141_45_8.
- ATP [cytosol] + Glycine betaine [extracellular space] + H2O [cytosol] → ADP [cytosol] + Glycine betaine [cytosol] + H+ [cytosol] + Phosphate [cytosol]. Glycine betaine transport via ABC system, encoded by k141_103_8 or (k141_103_7 and k141_103_8) or (k141_103_8 and k141_41_135) or (k141_103_6 and k141_103_7 and k141_103_8).
- Glycerol 3-phosphate [extracellular space] + Phosphate [cytosol] → Glycerol 3-phosphate [cytosol] + Phosphate [extracellular space]. Glycerol-3-phosphate : phosphate antiporter, encoded by k141_88_156.
- ATP [cytosol] + Glycine [periplasm] + H2O [cytosol] → ADP [cytosol] + Glycine [cytosol] + H+ [cytosol] + Phosphate [cytosol]. Glycine transport via ABC system, encoded by k141_37_33 or k141_45_8.
- ATP [cytosol] + Reduced glutathione [extracellular space] + H2O [cytosol] → ADP [cytosol] + Reduced glutathione [cytosol] + H+ [cytosol] + Phosphate [cytosol]. Glutathione transport, encoded by k141_114_61 or k141_45_8.
- Hydrogen sulfide [cytosol] ⇌ Hydrogen sulfide [extracellular space]. H2s transport (diffusion), spontaneous (no gene).
- ATP [cytosol] + H2O [cytosol] + Bicarbonate [extracellular space] → ADP [cytosol] + H+ [cytosol] + Bicarbonate [cytosol] + Phosphate [cytosol]. Bicarbonate transport via ABC, encoded by k141_41_30.
- ATP [cytosol] + H2O [cytosol] + Protoheme [extracellular space] → ADP [cytosol] + H+ [cytosol] + Protoheme [cytosol] + Phosphate [cytosol]. Heme transport via ABC system (EC 3.6.3.41), encoded by k141_105_8.
- 3-[(3aS,4S,5R,7aS)-5-hydroxy-7a-methyl-1-oxo-octahydro-1H-indene-4-carboxylate [extracellular space] ⇌ 3-[(3aS,4S,5R,7aS)-5-hydroxy-7a-methyl-1-oxo-octahydro-1H-indene-4-carboxylate [cytosol]. THIA Transport, no gene assigned.
- ATP [cytosol] + H2O [cytosol] + L-Histidine [extracellular space] → ADP [cytosol] + H+ [cytosol] + L-Histidine [cytosol] + Phosphate [cytosol]. L-histidine transport via ABC system (EC 3.6.3.21), encoded by k141_114_61 or k141_28_14 or k141_29_208 or k141_31_8.
- 4-Amino-5-hydroxymethyl-2-methylpyrimidine [extracellular space] + ATP [cytosol] + H2O [cytosol] → 4-Amino-5-hydroxymethyl-2-methylpyrimidine [cytosol] + ADP [cytosol] + H+ [cytosol] + Phosphate [cytosol]. Hydroxymethl pyrimidine phosphate ABC transport, encoded by k141_106_7.
- Sodium [extracellular space] + Succinate [extracellular space] → Sodium [cytosol] + Succinate [cytosol]. Na+/succinate symporter, encoded by k141_50_3.
- 4-Hydroxyphenylacetate [extracellular space] + H+ [extracellular space] → 4-Hydroxyphenylacetate [cytosol] + H+ [cytosol]. Ydroxyphenylacetate transport in via proton symporter, no gene assigned.
- ATP [cytosol] + H2O [cytosol] + L-Isoleucine [extracellular space] → ADP [cytosol] + H+ [cytosol] + L-Isoleucine [cytosol] + Phosphate [cytosol]. L-isoleucine transport via ABC system, encoded by k141_114_61 or k141_28_14 or k141_29_208 or k141_31_6.
- ATP [cytosol] + H2O [cytosol] + Myo-Inositol [extracellular space] → ADP [cytosol] + H+ [cytosol] + Myo-Inositol [cytosol] + Phosphate [cytosol]. Inositol transport in via ABC transport, encoded by k141_29_257.
- H+ [extracellular space] + Myo-Inositol [extracellular space] → H+ [cytosol] + Myo-Inositol [cytosol]. Inositol transport in via proton symport, encoded by k141_114_94 or k141_21_38 or k141_5_119.
- L-Cysteate [extracellular space] + ATP [cytosol] + H2O [cytosol] → L-Cysteate [cytosol] + ADP [cytosol] + H+ [cytosol] + Phosphate [cytosol]. Cysteate transport via ABC system, encoded by k141_37_86.
- ATP [cytosol] + H2O [cytosol] + L-Leucine [extracellular space] → ADP [cytosol] + H+ [cytosol] + L-Leucine [cytosol] + Phosphate [cytosol]. L-leucine transport via ABC system, encoded by k141_114_61 or k141_28_14 or k141_29_208 or k141_31_6.
- H+ [extracellular space] + Lipoate [extracellular space] → H+ [cytosol] + Lipoate [cytosol]. Lipoate transport via proton symport, encoded by k141_28_28.
- ATP [cytosol] + H2O [cytosol] + Laminaribiose [extracellular space] → ADP [cytosol] + H+ [cytosol] + Laminaribiose [cytosol] + Phosphate [cytosol]. Laminoribiose transport via ABC-transporter, no gene assigned.
- D-Malate [extracellular space] ⇌ D-Malate [cytosol]. D-Malate transport (transport mechanism unknown - evidence from biolog data), no gene assigned.
- H+ [extracellular space] + L-Malate [extracellular space] → H+ [cytosol] + L-Malate [cytosol]. L malate reversible transport via proton symport, encoded by k141_46_7.
- L-Malate [extracellular space] + Sodium [extracellular space] → L-Malate [cytosol] + Sodium [cytosol]. Namalate symporter, encoded by k141_50_3.
- ATP [cytosol] + H2O [cytosol] + Mannotetraose [extracellular space] → ADP [cytosol] + H+ [cytosol] + Mannotetraose [cytosol] + Phosphate [cytosol]. Mannotetraose transport via ABC transporter, no gene assigned.
- ATP [cytosol] + H2O [cytosol] + L methionine R oxide [extracellular space] → ADP [cytosol] + H+ [cytosol] + L methionine R oxide [cytosol] + Phosphate [cytosol]. L methionine R oxide transport via ABC system, encoded by k141_103_8 or k141_107_7.
- ATP [cytosol] + H2O [cytosol] + L Methionine S oxide [extracellular space] → ADP [cytosol] + H+ [cytosol] + L Methionine S oxide [cytosol] + Phosphate [cytosol]. L methionine S oxide transport via ABC system, encoded by k141_103_8 or k141_107_7.
- ATP [cytosol] + H2O [cytosol] + L-Methionine [extracellular space] → ADP [cytosol] + H+ [cytosol] + L-Methionine [cytosol] + Phosphate [cytosol]. L-methionine transport via ABC system, encoded by k141_103_8 or k141_107_7 or k141_114_61 or k141_122_24 or k141_28_14 or k141_29_208 or k141_41_135.
- Fumarate [extracellular space] + Sodium [extracellular space] → Fumarate [cytosol] + Sodium [cytosol]. Na+/fumarate symporter, encoded by k141_50_3.
- ATP [cytosol] + H2O [cytosol] + Methanesulfonate [extracellular space] → ADP [cytosol] + H+ [cytosol] + Methanesulfonate [cytosol] + Phosphate [cytosol]. Methanesulfonate transport via ABC system, encoded by k141_37_86.
- 4 H+ [cytosol] + Sodium [cytosol] + Nicotinamide adenine dinucleotide - reduced [cytosol] + Ubiquinone-8 [cytosol] → 3 H+ [periplasm] + Sodium [periplasm] + Nicotinamide adenine dinucleotide [cytosol] + Ubiquinol-8 [cytosol]. NADH: quinone oxidoreductas, NQR-type, encoded by k141_37_117 and k141_37_119 and k141_37_120 and k141_37_121.
- Potassium [periplasm] + Sodium [periplasm] → Potassium [cytosol] + Sodium [cytosol]. Potassium/sodium symport system (periplasm), encoded by k141_17_3.
- Potassium [extracellular space] ⇌ Potassium [cytosol]. Potassium transport via uniport (facilitated diffusion), encoded by k141_5_223.
- Potassium [cytosol] + Sodium [extracellular space] → Potassium [extracellular space] + Sodium [cytosol]. NAKtr, encoded by k141_111_7.
- ATP [cytosol] + H2O [cytosol] + Potassium [extracellular space] → ADP [cytosol] + H+ [cytosol] + Potassium [cytosol] + Phosphate [cytosol]. Potassium ABC transporter (EC 3.6.3.10, 3.6.3.12), encoded by k141_21_18 or k141_44_1 or k141_44_2 or (k141_44_1 and k141_44_2) or (k141_44_1 and k141_44_2 and k141_44_3).
- 2 H+ [extracellular space] + Sodium [cytosol] → 2 H+ [cytosol] + Sodium [extracellular space]. Sodium proton antiporter (H:NA is 2), encoded by k141_117_21 or k141_74_81 or (k141_117_21 and k141_88_107).
- H+ [periplasm] + Ammonium [periplasm] → H+ [cytosol] + Ammonium [cytosol]. Ammonia ireversible transport (periplasm), encoded by k141_50_8.
- Oxalate [extracellular space] ⇌ Oxalate [cytosol]. OXAt_1, no gene assigned.
- Pimelate [extracellular space] → Pimelate [cytosol]. PIMEtr, no gene assigned.
- ATP [cytosol] + H2O [cytosol] + Phosphate [extracellular space] → ADP [cytosol] + H+ [cytosol] + 2 Phosphate [cytosol]. Phosphate transport via ABC system (EC 3.6.3.27), encoded by k141_17_34 or k141_57_14 or k141_57_15 or k141_57_16 or k141_57_17 or (k141_57_14 and k141_57_15) or (k141_57_14 and k141_57_16) or (k141_57_14 and k141_57_15 and k141_57_16) or (k141_57_14 and k141_57_15 and k141_57_17) or (k141_57_14 and k141_57_16 and k141_57_17) or (k141_57_14 and k141_57_15 and k141_57_16 and k141_57_17).
- 3 Sodium [extracellular space] + Phosphate [extracellular space] → 3 Sodium [cytosol] + Phosphate [cytosol]. Phosphate transport in/out via three Na+ symporter, encoded by k141_20_13.
- H2O [cytosol] + Sodium [cytosol] + Diphosphate [cytosol] → H+ [cytosol] + Sodium [extracellular space] + 2 Phosphate [cytosol]. Inorganic diphosphatase (sodium translocation), encoded by k141_107_2.
- ATP [cytosol] + H2O [cytosol] + Diphosphate [extracellular space] → ADP [cytosol] + H+ [cytosol] + Phosphate [cytosol] + Diphosphate [cytosol]. Diphosphate transport in via ABC system, encoded by k141_57_14 and k141_57_16 and k141_57_17.
- H+ [extracellular space] + Diphosphate [extracellular space] → H+ [cytosol] + Diphosphate [cytosol]. Diphosphate transporter,, encoded by k141_17_34.
- ATP [cytosol] + H2O [cytosol] + L-Proline [extracellular space] → ADP [cytosol] + H+ [cytosol] + Phosphate [cytosol] + L-Proline [cytosol]. L-proline transport via ABC system, encoded by k141_114_61 or k141_28_14 or k141_29_208 or (k141_103_7 and k141_103_8) or (k141_103_6 and k141_103_7 and k141_103_8).
- ATP [cytosol] + H2O [cytosol] + Putrescine [extracellular space] → ADP [cytosol] + H+ [cytosol] + Phosphate [cytosol] + Putrescine [cytosol]. Putrescine transport via ABC system (EC 3.6.3.31), encoded by k141_9_6 or (k141_9_4 and k141_9_6) or (k141_9_5 and k141_9_6) or (k141_9_3 and k141_9_4 and k141_9_6) or (k141_9_3 and k141_9_4 and k141_9_5 and k141_9_6).
- Agmatine [periplasm] + Putrescine [cytosol] ⇌ Agmatine [cytosol] + Putrescine [periplasm]. Agmatine/putrescine antiporter (periplasm), no gene assigned.
- H+ [extracellular space] + Raffinose [extracellular space] → H+ [cytosol] + Raffinose [cytosol]. Raffinose transport in via proton symport, no gene assigned.
- H+ [extracellular space] + Riboflavin C17H20N4O6 [extracellular space] → H+ [cytosol] + Riboflavin C17H20N4O6 [cytosol]. Riboflavin transport in via proton symport, encoded by k141_9_21.
- Salicylate [extracellular space] ⇌ Salicylate [cytosol]. SALCt, no gene assigned.
- ATP [cytosol] + H2O [cytosol] + L-Serine [periplasm] → ADP [cytosol] + H+ [cytosol] + Phosphate [cytosol] + L-Serine [cytosol]. L-serine transport via ABC system (periplasm), encoded by k141_37_33.
- ATP [cytosol] + H2O [cytosol] + Iron bound extracellular staphyloferrin B [extracellular space] → ADP [cytosol] + Fe2+ [cytosol] + H+ [cytosol] + Phosphate [cytosol] + Staphyloferrin B [cytosol]. Siderophore Mediated Iron Acquisition: Staphyloferrin A transport via ABC, encoded by k141_116_265.
- Staphyloferrin B [cytosol] → Staphyloferrin B [extracellular space]. STFRNBt, no gene assigned.
- ATP [cytosol] + H2O [cytosol] + Iron bound extracellular staphyloferrin A [extracellular space] → ADP [cytosol] + Fe2+ [cytosol] + H+ [cytosol] + Phosphate [cytosol] + Staphyloferrin A [cytosol]. Siderophore Mediated Iron Acquisition: Staphyloferrin B transport via ABC, encoded by k141_105_8 and k141_116_265.
- ATP [cytosol] + H2O [cytosol] + Staphyloferrin A [cytosol] → ADP [cytosol] + H+ [cytosol] + Phosphate [cytosol] + Staphyloferrin A [extracellular space]. Siderophore Mediated Iron Acquisition: Staphyloferrin A export, encoded by k141_116_265.
- H+ [extracellular space] + Sulfate [extracellular space] → H+ [cytosol] + Sulfate [cytosol]. Sulfate transport in via proton symport, encoded by k141_76_67.
- ATP [cytosol] + H2O [cytosol] + Spermidine [extracellular space] → ADP [cytosol] + H+ [cytosol] + Phosphate [cytosol] + Spermidine [cytosol]. Spermidine transport via ABC system (EC 3.6.3.31), encoded by k141_9_4 or k141_9_6 or (k141_9_4 and k141_9_6) or (k141_9_5 and k141_9_6) or (k141_9_3 and k141_9_4 and k141_9_6) or (k141_9_3 and k141_9_4 and k141_9_5 and k141_9_6).
- ATP [cytosol] + H2O [cytosol] + Sulfate [extracellular space] → ADP [cytosol] + H+ [cytosol] + Phosphate [cytosol] + Sulfate [cytosol]. Sulfate transport via ABC system (EC 3.6.3.25), encoded by k141_31_8 or k141_76_67.
- Sulfur [extracellular space] ⇌ Sulfur [cytosol]. Sulfur diffusion, spontaneous (no gene).
- D-tartrate [extracellular space] ⇌ D-tartrate [cytosol]. D-tartrate transport (transport mechanism unknown - evidence from biolog data), no gene assigned.
- ATP [cytosol] + H2O [cytosol] + Taurine [extracellular space] → ADP [cytosol] + H+ [cytosol] + Phosphate [cytosol] + Taurine [cytosol]. Taurine transport via ABC system (EC 3.6.3.36), encoded by k141_122_32 or k141_37_86.
- ATP [cytosol] + H2O [cytosol] + Thiamin [extracellular space] → ADP [cytosol] + H+ [cytosol] + Phosphate [cytosol] + Thiamin [cytosol]. Thiamine transport via ABC system, encoded by k141_106_7.
- H+ [extracellular space] + Urate [extracellular space] → H+ [cytosol] + Urate [cytosol]. Urate permease, encoded by k141_5_209 or k141_75_122.
- H+ [extracellular space] + Uracil [extracellular space] → H+ [cytosol] + Uracil [cytosol]. Uracil transport in via proton symport, encoded by k141_5_209 or k141_75_122.
- ATP [cytosol] + H2O [cytosol] + L-Valine [extracellular space] → ADP [cytosol] + H+ [cytosol] + Phosphate [cytosol] + L-Valine [cytosol]. L-valine transport via ABC system, encoded by k141_114_61 or k141_28_14 or k141_29_208 or k141_31_6.
- H+ [extracellular space] + Xanthine [extracellular space] → H+ [cytosol] + Xanthine [cytosol]. Xanthine transport in via proton symport, encoded by k141_5_209 or k141_75_122.
- ATP [cytosol] + H2O [cytosol] + Xylotriose [extracellular space] → ADP [cytosol] + H+ [cytosol] + Phosphate [cytosol] + Xylotriose [cytosol]. Xylotriose ABC transport, encoded by k141_41_30.
- ATP [cytosol] + H2O [cytosol] + Xylan (4 backbone units, 1 glcur side chain) [extracellular space] → ADP [cytosol] + H+ [cytosol] + Phosphate [cytosol] + Xylan (4 backbone units, 1 glcur side chain) [cytosol]. Oligo-xylan ABC transport, encoded by k141_41_30.
- ATP [cytosol] + H2O [cytosol] + Xylobiose [extracellular space] → ADP [cytosol] + H+ [cytosol] + Phosphate [cytosol] + Xylobiose [cytosol]. Xylobiose ABC transport, encoded by k141_41_30.
- ATP [cytosol] + H2O [cytosol] + D-Xylose [extracellular space] → ADP [cytosol] + H+ [cytosol] + Phosphate [cytosol] + D-Xylose [cytosol]. D-xylose transport via ABC system, encoded by k141_41_30 or k141_50_27.
- H+ [extracellular space] + D-Xylose [extracellular space] → H+ [cytosol] + D-Xylose [cytosol]. D-xylose transport in via proton symport, encoded by k141_114_94 or k141_5_119.
- ATP [cytosol] + H2O [cytosol] + Zinc [extracellular space] → ADP [cytosol] + H+ [cytosol] + Phosphate [cytosol] + Zinc [cytosol]. Zinc transport via ABC system (EC 3.6.3.5), encoded by k141_114_72 or k141_52_20 or k141_5_43 or k141_78_3 or (k141_52_20 and k141_96_151).
- Folate [extracellular space] → Folate [cytosol]. Facilitated diffusion, encoded by k141_9_21.
- R Acetoin [extracellular space] + ATP [cytosol] + H2O [cytosol] → R Acetoin [cytosol] + ADP [cytosol] + H+ [cytosol] + Phosphate [cytosol]. Acetoin transport via ABC system, encoded by k141_122_24 or (k141_75_114 and k141_9_21).
- R Acetoin [cytosol] + ATP [cytosol] + H2O [cytosol] → R Acetoin [extracellular space] + ADP [cytosol] + H+ [cytosol] + Phosphate [cytosol]. Acetoin efflux  via ABC system, encoded by k141_75_114 and k141_9_21.
- Co2+ [cytosol] ⇌ Co2+ [extracellular space]. Cobalt (Co+2) transport via diffusion (extracellular to cytoplasm), encoded by k141_27_19 or k141_92_2.
- ATP [cytosol] + Co2+ [extracellular space] + H2O [cytosol] → ADP [cytosol] + Co2+ [cytosol] + H+ [cytosol] + Phosphate [cytosol]. Cobalt transport via ABC system, encoded by k141_28_14 or k141_37_86 or k141_38_15 or k141_5_43.
- ATP [cytosol] + Copper [extracellular space] + H2O [cytosol] → ADP [cytosol] + Copper [cytosol] + H+ [cytosol] + Phosphate [cytosol]. Copper transport via ABC system (EC 3.6.3.4), encoded by k141_37_139.
- ATP [cytosol] + Copper [cytosol] + H2O [cytosol] → ADP [cytosol] + Copper [extracellular space] + H+ [cytosol] + Phosphate [cytosol]. Copper export via ATPase (EC 3.6.3.4), encoded by k141_37_139.
- L-Lactate [extracellular space] ⇌ L-Lactate [cytosol]. LACLt2, encoded by k141_41_57.
- 2 H+ [extracellular space] + L-Lactate [cytosol] + L-Malate [extracellular space] + Sodium [cytosol] → 2 H+ [cytosol] + L-Lactate [extracellular space] + L-Malate [cytosol] + Sodium [extracellular space]. Malate HNa lactate antiporter, encoded by k141_88_107.
- ATP [cytosol] + H2O [cytosol] + D-Methionine [extracellular space] → ADP [cytosol] + H+ [cytosol] + D-Methionine [cytosol] + Phosphate [cytosol]. D-methionine transport via ABC system, encoded by k141_103_8 or k141_107_7 or k141_122_24 or k141_41_135 or (k141_103_7 and k141_114_61).
- H+ [extracellular space] + D-Methionine [cytosol] → H+ [cytosol] + D-Methionine [extracellular space]. Methionine antiporter, encoded by k141_47_18.
- ATP [cytosol] + H2O [cytosol] + Magnesium [extracellular space] → ADP [cytosol] + H+ [cytosol] + Magnesium [cytosol] + Phosphate [cytosol]. Magnesium transport via ABC system (EC 3.6.3.2), encoded by k141_29_295 or k141_92_2.
- Magnesium [cytosol] ⇌ Magnesium [extracellular space]. Magnesium transport in/out via permease (no H+), encoded by k141_27_19 or k141_5_221 or k141_74_101 or k141_92_2.
- ATP [cytosol] + H2O [cytosol] + Manganese [extracellular space] → ADP [cytosol] + H+ [cytosol] + Manganese [cytosol] + Phosphate [cytosol]. Manganese transport via ABC system (EC 3.6.3.35), encoded by k141_106_7 or k141_52_20 or (k141_52_20 and k141_96_151).
- 2 H+ [extracellular space] + Manganese [cytosol] → 2 H+ [cytosol] + Manganese [extracellular space]. Mn2t, encoded by k141_65_59.
- H+ [extracellular space] + Manganese [extracellular space] → H+ [cytosol] + Manganese [cytosol]. Manganese transport in via proton symport, encoded by k141_65_59.
- ATP [cytosol] + H2O [cytosol] + Molybdate [extracellular space] → ADP [cytosol] + H+ [cytosol] + Molybdate [cytosol] + Phosphate [cytosol]. Molybdate transport via ABC system (EC 3.6.3.29), encoded by k141_90_21 or k141_94_2.
- ATP [cytosol] + H2O [cytosol] + Molybdate [cytosol] → ADP [cytosol] + H+ [cytosol] + Molybdate [extracellular space] + Phosphate [cytosol]. T06232b (EC 3.6.3.29), encoded by k141_94_2.
- ATP [cytosol] + H2O [cytosol] + Nickel [extracellular space] → ADP [cytosol] + H+ [cytosol] + Nickel [cytosol] + Phosphate [cytosol]. Nickel transport via ABC system (EC 3.6.3.24), encoded by k141_41_135.
- Nickel [cytosol] ⇌ Nickel [extracellular space]. Nickel transport in/out via permease(noH+), encoded by k141_27_19.
- ATP [cytosol] + H2O [cytosol] + D-Ribose [extracellular space] → ADP [cytosol] + H+ [cytosol] + Phosphate [cytosol] + D-Ribose [cytosol]. D-ribose transport via ABC system (EC 3.6.3.17), encoded by k141_107_7 or k141_50_27.
- ATP [cytosol] + H2O [cytosol] + D-Ribose [cytosol] → ADP [cytosol] + H+ [cytosol] + Phosphate [cytosol] + D-Ribose [extracellular space]. D ribose transport out via ABC system, encoded by k141_107_7.